photorespiration in an organism or community that the file does not name
Subsystem of Oscillatoria-nigro-viridis (paromita98/RECONSTRUCTION-OF-GENOME-SCALE-METABOLIC-MODEL), a genome-scale metabolic model of an organism or community that the file does not name. It holds 3 reactions and 2 genes.

1. L-Serine:glyoxylate aminotransferase, EC 2.6.1.45
   Glyoxalate + L-Serine ⇌ Glycine + Hydroxypyruvate  (cytosol)
   Genes: NC_019729_1_7356562_7355462
   KEGG R00588; MetaNetX MNXR104361

2. 5,10-Methylenetetrahydrofolate:glycine hydroxymethyltransferase, EC 2.1.2.1
   H2O + Glycine + 5-10-Methylenetetrahydrofolate ⇌ L-Serine + Tetrahydrofolate  (cytosol)
   Genes: NC_019729_1_2771747_2773027
   KEGG R00945; MetaNetX MNXR100142

3. 5,10-methylenetetrahydromethanopterin:glycine hydroxymethyltransferase, EC 2.1.2.1
   L-Serine + H4MPT → H2O + Glycine + 5,10-Methylenetetrahydromethanopterin  (cytosol)
   Genes: NC_019729_1_2771747_2773027 Closed in the default model.

Genes: NC_019729_1_7356562_7355462, NC_019729_1_2771747_2773027